One subsystem of iEC55989_1330 (pascalaldo/bigg_models_data), a genome-scale metabolic model of an organism or community that the file does not name: 4 reactions and 4 genes.
The model file names no subsystems; reactions are grouped by the subsystem or pathway that their identifiers have in BiGG, VMH, KEGG or MetaCyc, so a group may be only a fragment of its pathway.

reaction | equation | compartment | EC | gene rule | PMID
glyoxalate carboligase | 2 Glyoxylate + H+ → 2-Hydroxy-3-oxopropanoate + CO2 | cytosol | 4.1.1.47 | EC55989_0522 | -
glycerate kinase | ATP + (R)-Glycerate → 3-Phospho-D-glycerate + ADP + H+ | cytosol | 2.7.1.31 | EC55989_0528 | -
Glycolate dehydrogenase (NAD) | Glyoxylate + H+ + NADH → Glycolate + NAD+ | cytosol | 1.1.1.26, 1.1.1.29, 1.1.1.79 | EC55989_4009 or EC55989_1146 | -
Glycolate dehydrogenase (NADP) | Glyoxylate + H+ + NADPH → Glycolate + NADP+ | cytosol | 1.1.1.79 | EC55989_1146 or EC55989_4009 | -

Genes: EC55989_0522, EC55989_0528, EC55989_4009, EC55989_1146

Subsystem: Glyoxylate Metabolism